A KEGG organism pathway
Organism: Dehalogenimonas etheniformans (Prokaryotes > Bacteria > Chloroflexota > Dehalogenimonas)
Derived from the reference map by orthology, which does not show that the pathway is active here.
Only part of this genome's gene assignments is listed here. (part 3 of 4)

Further reactions:
* Acetoacetyl-[acp] <=> (3R)-3-Hydroxybutanoyl-[acyl-carrier protein]. (3R)-3-Hydroxybutanoyl-[acyl-carrier protein] + NADP+ <=> Acetoacetyl-[acp] + NADPH + H+ (R04533, EC 1.1.1.100). Catalysed by 3-oxoacyl-[acyl-carrier protein] reductase: fabG (HX448_08235).
* Butyryl-[acp] + Malonyl-[acyl-carrier protein] <=> 3-Oxohexanoyl-[acp]. Butyryl-[acp] + Malonyl-[acyl-carrier protein] <=> 3-Oxohexanoyl-[acp] + CO2 + Acyl-carrier protein (R04952, EC 2.3.1.179). Catalysed by 3-oxoacyl-[acyl-carrier-protein] synthase II: fabF.
* 3-Oxohexanoyl-[acp] <=> (3R)-3-Hydroxyhexanoyl-[acyl-carrier protein]. (3R)-3-Hydroxyhexanoyl-[acyl-carrier protein] + NADP+ <=> 3-Oxohexanoyl-[acp] + NADPH + H+ (R04953, EC 1.1.1.100). Catalysed by 3-oxoacyl-[acyl-carrier protein] reductase: fabG.
* Hexanoyl-[acp] + Malonyl-[acyl-carrier protein] <=> 3-Oxooctanoyl-[acp]. Hexanoyl-[acp] + Malonyl-[acyl-carrier protein] <=> 3-Oxooctanoyl-[acp] + CO2 + Acyl-carrier protein (R04957, EC 2.3.1.179). Catalysed by 3-oxoacyl-[acyl-carrier-protein] synthase II: fabF.
* 3-Oxooctanoyl-[acp] <=> (3R)-3-Hydroxyoctanoyl-[acyl-carrier protein]. (3R)-3-Hydroxyoctanoyl-[acyl-carrier protein] + NADP+ <=> 3-Oxooctanoyl-[acp] + NADPH + H+ (R04536, EC 1.1.1.100). Catalysed by 3-oxoacyl-[acyl-carrier protein] reductase: fabG.
* Octanoyl-[acp] + Malonyl-[acyl-carrier protein] <=> 3-Oxodecanoyl-[acp]. Octanoyl-[acp] + Malonyl-[acyl-carrier protein] <=> 3-Oxodecanoyl-[acp] + CO2 + Acyl-carrier protein (R04960, EC 2.3.1.179). Catalysed by 3-oxoacyl-[acyl-carrier-protein] synthase II: fabF.
* 3-Oxodecanoyl-[acp] <=> (3R)-3-Hydroxydecanoyl-[acyl-carrier protein]. (3R)-3-Hydroxydecanoyl-[acyl-carrier protein] + NADP+ <=> 3-Oxodecanoyl-[acp] + NADPH (R04534, EC 1.1.1.100). Catalysed by 3-oxoacyl-[acyl-carrier protein] reductase: fabG.
* Decanoyl-[acp] + Malonyl-[acyl-carrier protein] <=> 3-Oxododecanoyl-[acp]. Decanoyl-[acp] + Malonyl-[acyl-carrier protein] <=> 3-Oxododecanoyl-[acp] + CO2 + Acyl-carrier protein (R04963, EC 2.3.1.179). Catalysed by 3-oxoacyl-[acyl-carrier-protein] synthase II: fabF.
* 3-Oxododecanoyl-[acp] <=> (3R)-3-Hydroxydodecanoyl-[acyl-carrier protein]. (3R)-3-Hydroxydodecanoyl-[acyl-carrier protein] + NADP+ <=> 3-Oxododecanoyl-[acp] + NADPH + H+ (R04964, EC 1.1.1.100). Catalysed by 3-oxoacyl-[acyl-carrier protein] reductase: fabG.
* Dodecanoyl-[acyl-carrier protein] + Malonyl-[acyl-carrier protein] <=> 3-Oxotetradecanoyl-[acp]. Dodecanoyl-[acyl-carrier protein] + Malonyl-[acyl-carrier protein] <=> 3-Oxotetradecanoyl-[acp] + CO2 + Acyl-carrier protein (R04726, EC 2.3.1.179). Catalysed by 3-oxoacyl-[acyl-carrier-protein] synthase II: fabF.
* 3-Oxotetradecanoyl-[acp] <=> (3R)-3-Hydroxytetradecanoyl-[acyl-carrier protein]. (3R)-3-Hydroxytetradecanoyl-[acyl-carrier protein] + NADP+ <=> 3-Oxotetradecanoyl-[acp] + NADPH + H+ (R04566, EC 1.1.1.100). Catalysed by 3-oxoacyl-[acyl-carrier protein] reductase: fabG.
* Tetradecanoyl-[acp] + Malonyl-[acyl-carrier protein] <=> 3-Oxohexadecanoyl-[acp]. Tetradecanoyl-[acp] + Malonyl-[acyl-carrier protein] <=> 3-Oxohexadecanoyl-[acp] + CO2 + Acyl-carrier protein (R04968, EC 2.3.1.179). Catalysed by 3-oxoacyl-[acyl-carrier-protein] synthase II: fabF.
* 3-Oxohexadecanoyl-[acp] <=> (3R)-3-Hydroxypalmitoyl-[acyl-carrier protein]. (3R)-3-Hydroxypalmitoyl-[acyl-carrier protein] + NADP+ <=> 3-Oxohexadecanoyl-[acp] + NADPH + H+ (R04543, EC 1.1.1.100). Catalysed by 3-oxoacyl-[acyl-carrier protein] reductase: fabG.
* 3-Oxopalmitoyl-CoA <=> Tetradecanoyl-CoA + Acetyl-CoA. Tetradecanoyl-CoA + Acetyl-CoA <=> CoA + 3-Oxopalmitoyl-CoA (R03991, EC 2.3.1.16). Catalysed by acetyl-CoA acyltransferase: HX448_01420.
* 3-Oxotetradecanoyl-CoA <=> Lauroyl-CoA + Acetyl-CoA. Lauroyl-CoA + Acetyl-CoA <=> CoA + 3-Oxotetradecanoyl-CoA (R03858, EC 2.3.1.16). Catalysed by acetyl-CoA acyltransferase: HX448_01420.
* 3-Oxododecanoyl-CoA <=> Decanoyl-CoA + Acetyl-CoA. Decanoyl-CoA + Acetyl-CoA <=> CoA + 3-Oxododecanoyl-CoA (R04742, EC 2.3.1.16). Catalysed by acetyl-CoA acyltransferase: HX448_01420.
* 3-Oxodecanoyl-CoA <=> Octanoyl-CoA + Acetyl-CoA. Octanoyl-CoA + Acetyl-CoA <=> CoA + 3-Oxodecanoyl-CoA (R03778, EC 2.3.1.16). Catalysed by acetyl-CoA acyltransferase: HX448_01420.
* 3-Oxooctanoyl-CoA <=> Hexanoyl-CoA + Acetyl-CoA. Hexanoyl-CoA + Acetyl-CoA <=> CoA + 3-Oxooctanoyl-CoA (R04747, EC 2.3.1.16). Catalysed by acetyl-CoA acyltransferase: HX448_01420.
* 3-Oxohexanoyl-CoA <=> Butanoyl-CoA + Acetyl-CoA. Acetyl-CoA + Butanoyl-CoA <=> CoA + 3-Oxohexanoyl-CoA (R01177, EC 2.3.1.16, 2.3.1.9). Catalysed by acetyl-CoA C-acetyltransferase: HX448_01420.
* Crotonoyl-CoA <=> (S)-3-Hydroxybutanoyl-CoA. (S)-3-Hydroxybutanoyl-CoA <=> Crotonoyl-CoA + H2O (R03026, EC 4.2.1.150). Catalysed by short-chain-enoyl-CoA hydratase: HX448_09270.
* Acetoacetyl-CoA <=> Acetyl-CoA. 2 Acetyl-CoA <=> CoA + Acetoacetyl-CoA (R00238, EC 2.3.1.16, 2.3.1.9). Catalysed by acetyl-CoA C-acetyltransferase: HX448_01420.
* Malonyl-CoA + Acyl-carrier protein <=> Malonyl-[acyl-carrier protein]. Malonyl-CoA + Acyl-carrier protein <=> CoA + Malonyl-[acyl-carrier protein] (R01626, EC 2.3.1.39). Catalysed by [acyl-carrier-protein] S-malonyltransferase: fabD (HX448_08230).
* 2-Hydroxymuconate <=> gamma-Oxalocrotonate (R03966, EC 5.3.2.6). Catalysed by 4-oxalocrotonate tautomerase: HX448_06365.
* 2-Hydroxy-5-methyl-cis,cis-muconate <=> 2-Oxo-5-methyl-cis-muconate (R05389, EC 5.3.2.6). Catalysed by 4-oxalocrotonate tautomerase: HX448_06365.
* 3-Oxo-OPC8-CoA <=> OPC6-CoA. OPC6-CoA + Acetyl-CoA <=> CoA + 3-Oxo-OPC8-CoA (R07891, EC 2.3.1.16). Catalysed by acetyl-CoA acyltransferase: HX448_01420.
* 3-Oxo-OPC6-CoA <=> OPC4-CoA. OPC4-CoA + Acetyl-CoA <=> CoA + 3-Oxo-OPC6-CoA (R07895, EC 2.3.1.16). Catalysed by acetyl-CoA acyltransferase: HX448_01420.
* 3-Oxo-OPC4-CoA <=> (+)-7-Isojasmonic acid CoA. (+)-7-Isojasmonic acid CoA + Acetyl-CoA <=> CoA + 3-Oxo-OPC4-CoA (R07899, EC 2.3.1.16). Catalysed by acetyl-CoA acyltransferase: HX448_01420.
* Pyruvate <=> Phosphoenolpyruvate. ATP + Pyruvate + H2O <=> AMP + Phosphoenolpyruvate + Orthophosphate (R00199, EC 2.7.9.2). Catalysed by pyruvate, water dikinase: ppsA (HX448_05895).
* 2-Oxoglutarate <=> L-Glutamate. L-Glutamate + NADP+ + H2O <=> 2-Oxoglutarate + Ammonia + NADPH + H+ (R00248, EC 1.4.1.13, 1.4.1.3). Catalysed by glutamate dehydrogenase (NAD(P)+): HX448_08905; glutamate synthase (NADPH) small chain: gltA (HX448_02115).
* D-Fructose 1,6-bisphosphate <=> D-Fructose 6-phosphate. D-Fructose 1,6-bisphosphate + H2O <=> D-Fructose 6-phosphate + Orthophosphate (R00762, EC 3.1.3.11). Catalysed by fructose 1,6-bisphosphate aldolase/phosphatase: HX448_07305.
* 6-(Hydroxymethyl)-7,8-dihydropterin <=> Dihydropteroate. 6-(Hydroxymethyl)-7,8-dihydropterin + 4-Aminobenzoate <=> Dihydropteroate + H2O (R03066, EC 2.5.1.15). Catalysed by dihydropteroate synthase: folP (HX448_01405).
* 6-Hydroxymethyl-7,8-dihydropterin diphosphate <=> Dihydropteroate. 6-Hydroxymethyl-7,8-dihydropterin diphosphate + 4-Aminobenzoate <=> Diphosphate + Dihydropteroate (R03067, EC 2.5.1.15). Catalysed by dihydropteroate synthase: folP.
* Dihydropteroate <=> Dihydrofolate. ATP + Dihydropteroate + L-Glutamate <=> ADP + Orthophosphate + Dihydrofolate (R02237, EC 6.3.2.12, 6.3.2.17). Catalysed by dihydrofolate synthase / folylpolyglutamate synthase: HX448_01900.
* 5'-Methylthioadenosine <=> S-Methyl-5-thio-D-ribose 1-phosphate. 5'-Methylthioadenosine + Orthophosphate <=> Adenine + S-Methyl-5-thio-D-ribose 1-phosphate (R01402, EC 2.4.2.28). Catalysed by 5'-methylthioadenosine phosphorylase: mtnP (HX448_02870).
* S-Methyl-5-thio-D-ribose 1-phosphate <=> S-Methyl-5-thio-D-ribulose 1-phosphate (R04420, EC 5.3.1.23). Catalysed by methylthioribose-1-phosphate isomerase: mtnA (HX448_02875).
* 2-Hydroxy-3-keto-5-methylthiopentenyl-1-phosphate <=> 1,2-Dihydroxy-5-(methylthio)pent-1-en-3-one. 2-Hydroxy-3-keto-5-methylthiopentenyl-1-phosphate + H2O <=> 1,2-Dihydroxy-5-(methylthio)pent-1-en-3-one + Orthophosphate (R07394, EC 3.1.3.87). Catalysed by 2-hydroxy-3-keto-5-methylthiopentenyl-1-phosphate phosphatase: HX448_05985.
* Cobalt-precorrin 7 <=> Cobalt-precorrin 8. Cobalt-precorrin 7 + S-Adenosyl-L-methionine <=> Cobalt-precorrin 8 + S-Adenosyl-L-homocysteine (R07775, EC 2.1.1.289). Catalysed by cobalt-precorrin-7 (C5)-methyltransferase: cbiE (HX448_03220), HX448_03255, cbiE (HX448_04955).
* Cobyrinate <=> Cob(II)yrinate a,c diamide. Cobyrinate + 2 L-Glutamine + 2 ATP + 2 H2O <=> Cob(II)yrinate a,c diamide + 2 L-Glutamate + 2 ADP + 2 Orthophosphate (R05815, EC 6.3.5.11). Catalysed by cobyrinic acid a,c-diamide synthase: HX448_05810.
* Dolichyl phosphate D-mannose + [Protein]-L-serine <=> (Man)1 (Ser/Thr)1. Dolichyl phosphate D-mannose + [Protein]-L-serine <=> Dolichyl phosphate + G13027 (R07620, EC 2.4.1.109). Catalysed by dolichyl-phosphate-mannose-protein mannosyltransferase: HX448_09465.
* L-Lysine <=> D-Lysine (R00460, EC 5.1.1.10). Catalysed by amino-acid racemase: HX448_09525.
* Hydrogenobyrinate <=> Hydrogenobyrinate a,c diamide. Hydrogenobyrinate + 2 L-Glutamine + 2 ATP + 2 H2O <=> Hydrogenobyrinate a,c diamide + 2 Orthophosphate + 2 L-Glutamate + 2 ADP (R05224, EC 6.3.5.9). Catalysed by cobyrinic acid a,c-diamide synthase: HX448_05810.
* alpha-D-Glucose 6-phosphate <=> beta-D-Glucose 6-phosphate (R02739, EC 5.3.1.9). Catalysed by glucose/mannose-6-phosphate isomerase: HX448_02835.
* L-Glutamate <=> L-Glutamyl-tRNA(Glu). tRNA(Glu) + L-Glutamate + ATP <=> L-Glutamyl-tRNA(Glu) + Diphosphate + AMP (R05578, EC 6.1.1.17). Catalysed by glutamyl-tRNA synthetase: HX448_02445.
* Uroporphyrinogen III <=> Coproporphyrinogen III. Uroporphyrinogen III <=> Coproporphyrinogen III + 4 CO2 (R03197, EC 4.1.1.37). Catalysed by uroporphyrinogen decarboxylase: HX448_05150.
* D-Glycerate <=> 3-Phospho-D-glycerate. ATP + D-Glycerate <=> ADP + 3-Phospho-D-glycerate (R01514, EC 2.7.1.31). Catalysed by D-glycerate 3-kinase: HX448_03540.
* Malonyl-[acp] methyl ester <=> 3-Ketoglutaryl-[acp] methyl ester. Malonyl-[acp] methyl ester + Malonyl-[acyl-carrier protein] <=> 3-Ketoglutaryl-[acp] methyl ester + CO2 + Acyl-carrier protein (R10115, EC 2.3.1.179). Catalysed by 3-oxoacyl-[acyl-carrier-protein] synthase II: fabF.
* 3-Ketoglutaryl-[acp] methyl ester <=> 3-Hydroxyglutaryl-[acp] methyl ester. 3-Ketoglutaryl-[acp] methyl ester + NADPH + H+ <=> 3-Hydroxyglutaryl-[acp] methyl ester + NADP+ (R10116, EC 1.1.1.100). Catalysed by 3-oxoacyl-[acyl-carrier protein] reductase: fabG.
* Glutaryl-[acp] methyl ester <=> 3-Ketopimeloyl-[acp] methyl ester. Glutaryl-[acp] methyl ester + Malonyl-[acyl-carrier protein] <=> 3-Ketopimeloyl-[acp] methyl ester + CO2 + Acyl-carrier protein (R10119, EC 2.3.1.179). Catalysed by 3-oxoacyl-[acyl-carrier-protein] synthase II: fabF.
* 3-Ketopimeloyl-[acp] methyl ester <=> 3-Hydroxypimeloyl-[acp] methyl ester. 3-Ketopimeloyl-[acp] methyl ester + NADPH + H+ <=> 3-Hydroxypimeloyl-[acp] methyl ester + NADP+ (R10120, EC 1.1.1.100). Catalysed by 3-oxoacyl-[acyl-carrier protein] reductase: fabG.
* D-Ribulose 1-phosphate <=> Glycerone phosphate. D-Ribulose 1-phosphate <=> Glycerone phosphate + Glycolaldehyde (R12696, EC 4.1.2.17). Catalysed by L-fuculose-phosphate aldolase: HX448_01760.
* 1,4-Dihydroxy-2-naphthoate + all-trans-Polyprenyl diphosphate <=> Demethylmenaquinol. all-trans-Polyprenyl diphosphate + 1,4-Dihydroxy-2-naphthoate <=> Demethylmenaquinol + Diphosphate + CO2 (R10757, EC 2.5.1.74). Catalysed by 1,4-dihydroxy-2-naphthoate polyprenyltransferase: HX448_02380.
* Demethylmenaquinol <=> Menaquinol. Demethylmenaquinol + S-Adenosyl-L-methionine <=> Menaquinol + S-Adenosyl-L-homocysteine (R09736, EC 2.1.1.163). Catalysed by demethylmenaquinone methyltransferase / 2-methoxy-6-polyprenyl-1,4-benzoquinol methylase: HX448_02365, HX448_02370.
* 2-Methoxy-6-all-trans-polyprenyl-1,4-benzoquinol <=> 5-Methoxy-2-methyl-3-(all-trans-polyprenyl)benzene-1,4-diol. S-Adenosyl-L-methionine + 2-Methoxy-6-all-trans-polyprenyl-1,4-benzoquinol <=> S-Adenosyl-L-homocysteine + 5-Methoxy-2-methyl-3-(all-trans-polyprenyl)benzene-1,4-diol (R09737, EC 2.1.1.201). Catalysed by demethylmenaquinone methyltransferase / 2-methoxy-6-polyprenyl-1,4-benzoquinol methylase: HX448_02365, HX448_02370.
* Xylitol <=> D-Xylulose. Xylitol + NAD+ <=> D-Xylulose + NADH + H+ (R01896, EC 1.1.1.14). Catalysed by L-iditol 2-dehydrogenase: HX448_04375.
* (3S)-3-Hydroxyadipyl-CoA <=> 3-Oxoadipyl-CoA. (3S)-3-Hydroxyadipyl-CoA + NAD+ <=> 3-Oxoadipyl-CoA + NADH + H+ (R06941, EC 1.1.1.157). Catalysed by 3-hydroxybutyryl-CoA dehydrogenase: HX448_09275.
* 3-Oxoadipyl-CoA <=> Succinyl-CoA. Succinyl-CoA + Acetyl-CoA <=> CoA + 3-Oxoadipyl-CoA (R00829, EC 2.3.1.16). Catalysed by acetyl-CoA acyltransferase: HX448_01420.
* 2,5-Diamino-6-(5-phospho-D-ribosylamino)pyrimidin-4(3H)-one <=> 2,5-Diamino-6-(5-phospho-D-ribitylamino)pyrimidin-4(3H)-one. 2,5-Diamino-6-(5-phospho-D-ribosylamino)pyrimidin-4(3H)-one + NADH + H+ <=> 2,5-Diamino-6-(5-phospho-D-ribitylamino)pyrimidin-4(3H)-one + NAD+ (R09375, EC 1.1.1.302). Catalysed by 2,5-diamino-6-(ribosylamino)-4(3H)-pyrimidinone 5'-phosphate reductase: HX448_09060.
* L-Formylkynurenine <=> L-Kynurenine. L-Formylkynurenine + H2O <=> Formate + L-Kynurenine (R01959, EC 3.5.1.9). Catalysed by arylformamidase: HX448_04775.
* L-Leucine <=> 4-Methyl-2-oxopentanoate. L-Leucine + 2-Oxoglutarate <=> 4-Methyl-2-oxopentanoate + L-Glutamate (R01090, EC 2.6.1.42). Catalysed by branched-chain amino acid aminotransferase: HX448_01750.
* Coenzyme M 7-mercaptoheptanoylthreonine-phosphate heterodisulfide <=> Coenzyme B + Coenzyme M. Coenzyme B + Coenzyme M + 2 Oxidized ferredoxin <=> Coenzyme M 7-mercaptoheptanoylthreonine-phosphate heterodisulfide + 2 Reduced ferredoxin + 2 H+ (R11931, EC 1.8.7.3). Catalysed by heterodisulfide reductase subunit A2: HX448_06230, HX448_06335; heterodisulfide reductase subunit B2: HX448_06340; heterodisulfide reductase subunit C2: HX448_06345.
* Coenzyme M 7-mercaptoheptanoylthreonine-phosphate heterodisulfide <=> Coenzyme B + Coenzyme M. Coenzyme B + Coenzyme M + 2 Coenzyme F420 + 2 Reduced ferredoxin + 2 H+ <=> Coenzyme M 7-mercaptoheptanoylthreonine-phosphate heterodisulfide + 2 Reduced coenzyme F420 + 2 Oxidized ferredoxin (R11928, EC 1.8.98.4). Catalysed by heterodisulfide reductase subunit A2: HX448_06230, HX448_06335; heterodisulfide reductase subunit B2: HX448_06340; heterodisulfide reductase subunit C2: HX448_06345.
* Coenzyme M 7-mercaptoheptanoylthreonine-phosphate heterodisulfide <=> Coenzyme B + Coenzyme M. Coenzyme B + Coenzyme M + 2 Reduced ferredoxin + 2 H+ <=> Coenzyme M 7-mercaptoheptanoylthreonine-phosphate heterodisulfide + 2 Oxidized ferredoxin + 2 Hydrogen (R11943, EC 1.8.98.5). Catalysed by heterodisulfide reductase subunit A2: HX448_06230, HX448_06335; heterodisulfide reductase subunit B2: HX448_06340; heterodisulfide reductase subunit C2: HX448_06345; F420-non-reducing hydrogenase large subunit: HX448_06315; F420-non-reducing hydrogenase iron-sulfur subunit: HX448_06330; F420-non-reducing hydrogenase small subunit: HX448_06320.
* Coenzyme M 7-mercaptoheptanoylthreonine-phosphate heterodisulfide <=> Coenzyme B + Coenzyme M. Coenzyme B + Coenzyme M + 2 Reduced ferredoxin + 2 CO2 + 2 H+ <=> Coenzyme M 7-mercaptoheptanoylthreonine-phosphate heterodisulfide + 2 Oxidized ferredoxin + 2 Formate (R11944, EC 1.8.98.6). Catalysed by heterodisulfide reductase subunit A2: HX448_06230, HX448_06335; heterodisulfide reductase subunit B2: HX448_06340; heterodisulfide reductase subunit C2: HX448_06345; F420-non-reducing hydrogenase iron-sulfur subunit: HX448_06330.
* Anthraniloyl-CoA <=> 2-Methylquinolin-4-ol. Anthraniloyl-CoA + 2 Malonyl-CoA <=> 2-Methylquinolin-4-ol + 3 CO2 + 3 CoA (R12049, EC 2.3.1.-). Catalysed by acyl carrier protein: acpP (HX448_08245).
* Indoleglycerol phosphate <=> Indole. Indoleglycerol phosphate <=> Indole + D-Glyceraldehyde 3-phosphate (R02340, EC 4.2.1.20). Catalysed by tryptophan synthase alpha chain: HX448_03755; tryptophan synthase beta chain: trpB; tryptophan synthase beta chain: HX448_06760.
* 7,8-Dihydroneopterin 3'-triphosphate <=> 6-Carboxy-5,6,7,8-tetrahydropterin. 7,8-Dihydroneopterin 3'-triphosphate + H2O <=> 6-Carboxy-5,6,7,8-tetrahydropterin + Acetaldehyde + Triphosphate (R09959, EC 4.1.2.50). Catalysed by 6-pyruvoyltetrahydropterin/6-carboxytetrahydropterin synthase: queD.
* Acetate <=> Acetyl-CoA. ATP + Acetate + CoA <=> AMP + Diphosphate + Acetyl-CoA (R00235, EC 6.2.1.1). Catalysed by acetyl-CoA synthetase: acs (HX448_07290).
* Acetyl-CoA <=> 5-Methyl-5,6,7,8-tetrahydromethanopterin. Acetyl-CoA + 5,6,7,8-Tetrahydromethanopterin <=> CoA + 5-Methyl-5,6,7,8-tetrahydromethanopterin + CO (R09096). Catalysed by acetyl-CoA decarbonylase/synthase, CODH/ACS complex subunit delta: HX448_06195; acetyl-CoA decarbonylase/synthase, CODH/ACS complex subunit gamma: HX448_06205.
* IMP <=> Inosine. IMP + H2O <=> Inosine + Orthophosphate (R01126, EC 3.1.3.5). Catalysed by 5'/3'-nucleotidase: surE (HX448_06605).
* AMP <=> Adenosine. AMP + H2O <=> Adenosine + Orthophosphate (R00183, EC 3.1.3.5). Catalysed by 5'/3'-nucleotidase: surE.
* Thiamin monophosphate <=> Thiamine. Thiamin monophosphate + H2O <=> Thiamine + Orthophosphate (R02135, EC 3.1.3.100). Catalysed by ribosome biogenesis GTPase / thiamine phosphate phosphatase: rsgA (HX448_00025).
* Ammonia <=> L-Glutamine. ATP + L-Glutamate + Ammonia <=> ADP + Orthophosphate + L-Glutamine (R00253, EC 6.3.1.2). Catalysed by glutamine synthetase: HX448_03065, HX448_06850, HX448_07120.
* (2R)-3-Sulfolactate <=> 3-Sulfopyruvate. (2R)-3-Sulfolactate + NAD+ <=> 3-Sulfopyruvate + NADH + H+ (R07136, EC 1.1.1.37). Catalysed by malate dehydrogenase: mdh.
* O-Phospho-L-homoserine <=> L-Threonine. O-Phospho-L-homoserine + H2O <=> L-Threonine + Orthophosphate (R01466, EC 4.2.3.1). Catalysed by threonine synthase: HX448_07000.
* D-Glucose 1-phosphate <=> dTDP-glucose. dTTP + D-Glucose 1-phosphate <=> Diphosphate + dTDP-glucose (R02328, EC 2.7.7.24). Catalysed by UDP-N-acetylglucosamine diphosphorylase / glucose-1-phosphate thymidylyltransferase / UDP-N-acetylgalactosamine diphosphorylase / glucosamine-1-phosphate N-acetyltransferase / galactosamine-1-phosphate N-acetyltransferase: HX448_07245.
* UDP-alpha-D-galactose <=> UDP-glucose. UDP-glucose <=> UDP-alpha-D-galactose (R00291, EC 5.1.3.2). Catalysed by UDP-glucose 4-epimerase: HX448_05390.
* (S)-5-Oxo-2,5-dihydrofuran-2-acetate <=> 2-Oxo-2,3-dihydrofuran-5-acetate (R06990, EC 5.3.3.4). Catalysed by muconolactone D-isomerase: HX448_04050.
* 1-Acyl-sn-glycerol 3-phosphate <=> Phosphatidate. Phosphatidate + CoA <=> 1-Acyl-sn-glycerol 3-phosphate + Acyl-CoA (R02241, EC 2.3.1.51). Catalysed by 1-acyl-sn-glycerol-3-phosphate acyltransferase: HX448_10240.
* (S)-1-Pyrroline-5-carboxylate <=> L-Proline. L-Proline + NAD+ <=> (S)-1-Pyrroline-5-carboxylate + NADH + H+ (R01248, EC 1.5.1.2). Catalysed by pyrroline-5-carboxylate reductase: HX448_09650.
* GMP <=> Guanosine. GMP + H2O <=> Guanosine + Orthophosphate (R01227, EC 3.1.3.5). Catalysed by 5'/3'-nucleotidase: surE.
* 4-Amino-5-hydroxymethyl-2-methylpyrimidine diphosphate + 4-Methyl-5-(2-phosphooxyethyl)thiazole <=> Thiamin monophosphate. 4-Amino-5-hydroxymethyl-2-methylpyrimidine diphosphate + 4-Methyl-5-(2-phosphooxyethyl)thiazole <=> Diphosphate + Thiamin monophosphate (R03223, EC 2.5.1.3). Catalysed by thiamine-phosphate pyrophosphorylase: thiE, HX448_06540.
* 3-Phospho-D-glycerate <=> 3-Phosphonooxypyruvate. 3-Phospho-D-glycerate + NAD+ <=> 3-Phosphonooxypyruvate + NADH + H+ (R01513, EC 1.1.1.95). Catalysed by D-3-phosphoglycerate dehydrogenase / 2-oxoglutarate reductase: HX448_06415.
* Prephenate <=> Phenylpyruvate. Prephenate <=> Phenylpyruvate + H2O + CO2 (R01373, EC 4.2.1.51). Catalysed by prephenate dehydratase: pheA (HX448_08960); chorismate mutase / prephenate dehydratase: pheA.
* Phenylpyruvate <=> L-Phenylalanine. L-Phenylalanine + 2-Oxoglutarate <=> Phenylpyruvate + L-Glutamate (R00694, EC 2.6.1.9). Catalysed by histidinol-phosphate aminotransferase: hisC.
* 1-Acylglycerol <=> Glycerol. 1-Acylglycerol + H2O <=> Glycerol + Fatty acid (R01351, EC 3.1.1.23). Catalysed by acylglycerol lipase: HX448_05860.
* Phosphatidate <=> CDP-diacylglycerol. CTP + Phosphatidate <=> Diphosphate + CDP-diacylglycerol (R01799, EC 2.7.7.41). Catalysed by phosphatidate cytidylyltransferase: HX448_09885.
* Fe-coproporphyrin III <=> Heme. Fe-coproporphyrin III + 2 S-Adenosyl-L-methionine <=> Heme + 2 CO2 + 2 5'-Deoxyadenosine + 2 L-Methionine (R12002, EC 1.3.98.6). Catalysed by AdoMet-dependent heme synthase: HX448_08370.
* L-Ornithine <=> D-Ornithine (R00672, EC 5.1.1.10). Catalysed by amino-acid racemase: HX448_09525.
* L-Arogenate <=> L-Phenylalanine. L-Arogenate <=> L-Phenylalanine + H2O + CO2 (R00691, EC 4.2.1.51). Catalysed by prephenate dehydratase: pheA; chorismate mutase / prephenate dehydratase: pheA.
* CO <=> Acetyl-CoA. Acetyl-CoA + Tetrahydrosarcinapterin <=> CoA + 5-Methyl-H4SPT + CO (R10219). Catalysed by acetyl-CoA decarbonylase/synthase, CODH/ACS complex subunit delta: HX448_06195; acetyl-CoA decarbonylase/synthase, CODH/ACS complex subunit gamma: HX448_06205.
* Starch <=> D-Glucose 1-phosphate. Starch + Orthophosphate <=> Amylose + D-Glucose 1-phosphate (R02111, EC 2.4.1.1). Catalysed by glycogen phosphorylase: glgP (HX448_05745); 4-alpha-glucanotransferase: malQ (HX448_05740).
* Hexadecanoic acid <=> Palmitoyl-CoA. ATP + Hexadecanoic acid + CoA <=> AMP + Palmitoyl-CoA + Diphosphate (R01280, EC 6.2.1.3). Catalysed by long-chain-fatty-acid---CoA ligase: HX448_06740, HX448_06755.
* Ubiquinone + NADH + H+ => Ubiquinol + NAD+. Ubiquinone + NADH + H+ + 4 H+ <=> Ubiquinol + NAD+ + 4 H+ (R11945, EC 7.1.1.2). Catalysed by NADH-quinone oxidoreductase subunit A: HX448_05520; NADH-quinone oxidoreductase subunit B: HX448_05515; NADH-quinone oxidoreductase subunit C: HX448_05510; NADH-quinone oxidoreductase subunit D: HX448_05505; NADH-quinone oxidoreductase subunit E: HX448_05655, nuoE (HX448_07070); NADH-quinone oxidoreductase subunit F: HX448_04350, HX448_05660, nuoF (HX448_07075); NADH-quinone oxidoreductase subunit H: nuoH (HX448_05500); NADH-quinone oxidoreductase subunit J: HX448_05490; NADH-quinone oxidoreductase subunit L: nuoL (HX448_05480); NADH-quinone oxidoreductase subunit M: HX448_05475; NADH-quinone oxidoreductase subunit N: HX448_05470; NAD(P)H-quinone oxidoreductase subunit 4L: nuoK (HX448_05485); NAD(P)H-quinone oxidoreductase subunit I: HX448_05495; bidirectional [NiFe] hydrogenase diaphorase subunit: HX448_04345, HX448_05665.
* D-Ribose 5-phosphate <=> 5-Phospho-alpha-D-ribose 1-diphosphate. ATP + D-Ribose 5-phosphate <=> AMP + 5-Phospho-alpha-D-ribose 1-diphosphate (R01049, EC 2.7.6.1). Catalysed by ribose-phosphate pyrophosphokinase: HX448_09230.
* Thiosulfate <=> Sulfate. Thiosulfate + 5 H2O + 8 Ferricytochrome c <=> 2 Sulfate + 8 Ferrocytochrome c + 10 H+ (R10151). Catalysed by S-disulfanyl-L-cysteine oxidoreductase SoxD: HX448_03630.
* D-Ribose 5-phosphate + D-Glyceraldehyde 3-phosphate + L-Glutamine <=> Pyridoxal phosphate. D-Ribose 5-phosphate + D-Glyceraldehyde 3-phosphate + L-Glutamine <=> Pyridoxal phosphate + L-Glutamate + 3 H2O + Orthophosphate (R10089, EC 4.3.3.6). Catalysed by pyridoxal 5'-phosphate synthase pdxS subunit: pdxS (HX448_07870); pyridoxal 5'-phosphate synthase pdxT subunit: pdxT (HX448_06420).
* Malonyl-[acyl-carrier protein] + Hexadecanoyl-[acp] <=> 3-Oxostearoyl-[acp]. Hexadecanoyl-[acp] + Malonyl-[acyl-carrier protein] <=> 3-Oxostearoyl-[acp] + Acyl-carrier protein + CO2 (R07762, EC 2.3.1.179). Catalysed by 3-oxoacyl-[acyl-carrier-protein] synthase II: fabF.
* 3-Oxostearoyl-[acp] <=> (3R)-3-Hydroxyoctadecanoyl-[acyl-carrier protein]. 3-Oxostearoyl-[acp] + NADPH + H+ <=> (3R)-3-Hydroxyoctadecanoyl-[acyl-carrier protein] + NADP+ (R07763, EC 1.1.1.100). Catalysed by 3-oxoacyl-[acyl-carrier protein] reductase: fabG.
* CoA <=> Acyl-carrier protein. CoA + Apo-[acyl-carrier protein] <=> Adenosine 3',5'-bisphosphate + Acyl-carrier protein (R01625, EC 2.7.8.7). Catalysed by holo-[acyl-carrier protein] synthase: acpS (HX448_07085).
* Pantetheine 4'-phosphate <=> Dephospho-CoA. Dephospho-CoA + H2O <=> Pantetheine 4'-phosphate + AMP (R03036, EC 3.6.1.9). Catalysed by nucleoside triphosphate diphosphatase: mazG (HX448_01825).
* Acetoacetyl-CoA <=> (S)-3-Hydroxybutanoyl-CoA. (S)-3-Hydroxybutanoyl-CoA + NADP+ <=> Acetoacetyl-CoA + NADPH + H+ (R01976, EC 1.1.1.157). Catalysed by 3-hydroxybutyryl-CoA dehydrogenase: HX448_09275.
* Propanoyl-CoA <=> 2-Methylacetoacetyl-CoA. Propanoyl-CoA + Acetyl-CoA <=> CoA + 2-Methylacetoacetyl-CoA (R00927, EC 2.3.1.16). Catalysed by acetyl-CoA acyltransferase: HX448_01420.
* L-Glutamate <=> L-Glutamine. L-Glutamine + H2O <=> L-Glutamate + Ammonia (R00256, EC 3.5.1.2, 6.3.5.5). Catalysed by carbamoyl-phosphate synthase large subunit: carB; carbamoyl-phosphate synthase small subunit: carA; phosphoribosylformylglycinamidine synthase subunit PurQ / glutaminase: purQ.
* 2-Oxoglutarate <=> L-Glutamate. 2 L-Glutamate + NADP+ <=> L-Glutamine + 2-Oxoglutarate + NADPH + H+ (R00114, EC 1.4.1.13). Catalysed by glutamate synthase (NADPH) small chain: gltA.
* 2-Oxoglutarate <=> L-Glutamate. L-Glutamate + NAD+ + H2O <=> 2-Oxoglutarate + Ammonia + NADH + H+ (R00243, EC 1.4.1.3). Catalysed by glutamate dehydrogenase (NAD(P)+): HX448_08905.
* Glycine <=> L-Threonine. L-Threonine <=> Glycine + Acetaldehyde (R00751, EC 4.1.2.48). Catalysed by threonine aldolase: ltaE (HX448_02265).
* Ammonia <=> Hydroxylamine. Ammonia + NAD+ + H2O <=> Hydroxylamine + NADH + H+ (R00143, EC 1.7.99.1). Catalysed by hydroxylamine reductase: hcp (HX448_08735).
* Acetate <=> Acetyl-CoA. ATP + Acetate + CoA <=> ADP + Acetyl-CoA + Orthophosphate (R00229, EC 6.2.1.13). Catalysed by acetate---CoA ligase (ADP-forming): HX448_04575.
* Acetate <=> Acetyl adenylate. ATP + Acetate <=> Diphosphate + Acetyl adenylate (R00316, EC 6.2.1.1). Catalysed by acetyl-CoA synthetase: acs.
* Acetyl adenylate <=> Acetyl-CoA. Acetyl adenylate + CoA <=> AMP + Acetyl-CoA (R00236, EC 6.2.1.1). Catalysed by acetyl-CoA synthetase: acs.
* Acetyl phosphate <=> Acetate. Acetyl phosphate + H2O <=> Acetate + Orthophosphate (R00317, EC 3.6.1.7). Catalysed by acylphosphatase: HX448_10235.
* Pyruvate <=> L-Cysteine. L-Cysteine + H2O <=> Hydrogen sulfide + Pyruvate + Ammonia (R00782, EC 4.4.1.13). Catalysed by cysteine-S-conjugate beta-lyase: HX448_09065.
* L-Cystine <=> Thiocysteine. L-Cystine + H2O <=> Pyruvate + Ammonia + Thiocysteine (R02408, EC 4.4.1.13). Catalysed by cysteine-S-conjugate beta-lyase: HX448_09065.
* D-Alanine <=> D-Alanyl-D-alanine. ATP + 2 D-Alanine <=> ADP + Orthophosphate + D-Alanyl-D-alanine (R01150, EC 6.3.2.4). Catalysed by D-alanine-D-alanine ligase: HX448_00315, HX448_06955, HX448_06960.
* L-Cysteine <=> D-Cysteine (R00903, EC 5.1.1.10). Catalysed by amino-acid racemase: HX448_09525.
* L-Cysteine + [Enzyme]-cysteine <=> [Enzyme]-S-sulfanylcysteine. [Enzyme]-cysteine + L-Cysteine <=> [Enzyme]-S-sulfanylcysteine + L-Alanine (R07460, EC 2.8.1.7). Catalysed by cysteine desulfurase: HX448_02190, nifS (HX448_02300), HX448_03235, nifS (HX448_09965).
* Phosphoenolpyruvate <=> Pyruvate. Nucleoside triphosphate + Pyruvate <=> NDP + Phosphoenolpyruvate (R02320, EC 2.7.1.40). Catalysed by pyruvate kinase: pyk.
* Oxaloacetate <=> L-Aspartate. L-Aspartate + H2O + Oxygen <=> Oxaloacetate + Ammonia + Hydrogen peroxide (R00357, EC 1.4.3.16). Catalysed by L-aspartate oxidase: nadB.
* D-Glutamate <=> D-Glutamine. D-Glutamine + H2O <=> D-Glutamate + Ammonia (R01579, EC 3.5.1.2). Catalysed by phosphoribosylformylglycinamidine synthase subunit PurQ / glutaminase: purQ.
* L-Glutamine <=> D-Glutamine (R00579, EC 5.1.1.10). Catalysed by amino-acid racemase: HX448_09525.
* GTP <=> GMP. GTP + H2O <=> GMP + Diphosphate (R00426, EC 3.6.1.9). Catalysed by nucleoside triphosphate diphosphatase: mazG.
* GTP <=> Guanosine 3'-diphosphate 5'-triphosphate. ATP + GTP <=> AMP + Guanosine 3'-diphosphate 5'-triphosphate (R00429, EC 2.7.6.5). Catalysed by GTP diphosphokinase / guanosine-3',5'-bis(diphosphate) 3'-diphosphatase: HX448_01960.
* Guanosine 3',5'-bis(diphosphate) <=> GDP. Guanosine 3',5'-bis(diphosphate) + H2O <=> GDP + Diphosphate (R00336, EC 3.1.7.2). Catalysed by GTP diphosphokinase / guanosine-3',5'-bis(diphosphate) 3'-diphosphatase: HX448_01960.
* GDP <=> GTP. GTP + Pyruvate <=> GDP + Phosphoenolpyruvate (R00430, EC 2.7.1.40). Catalysed by pyruvate kinase: pyk.

Name of this pathway: Metabolic pathways - Dehalogenimonas etheniformans
KEGG pathway deth01100
